One subsystem of Path2Models BMID000000141129, a genome-scale metabolic model of Meiothermus silvanus (strain ATCC 700542 / DSM 9946 / VI-R2): 12 reactions and 21 genes.
The model assigns no subsystems; reactions are grouped by the KEGG pathway of their KEGG reaction, so a group may be only a fragment of its pathway. Arrows are two-way because the pipeline did not curate directions.

- H2O + crotonoyl-CoA(4-) ⇌ (S)-3-hydroxybutanoyl-CoA(4-) in the intracellular. (S)-3-Hydroxybutanoyl-CoA hydro-lyase (EC 4.2.1.-, 4.2.1.116, 4.2.1.17, 4.2.1.55), encoded by Mesil_1709 or Mesil_3006 or Mesil_2071 or MetaCyc_GJ9Q_1268_MONOMER or MetaCyc_GJ9Q_1738_MONOMER or MetaCyc_GJ9Q_1740_MONOMER or MetaCyc_GJ9Q_3054_MONOMER.
- H(+) + acetoacetyl-CoA(4-) + NADPH ⇌ (S)-3-hydroxybutanoyl-CoA(4-) + NADP(+) in the intracellular. (S)-3-Hydroxybutanoyl-CoA:NADP+ oxidoreductase (EC 1.1.1.157, 1.1.1.35), encoded by Mesil_1466 or Mesil_2315 or Mesil_1798.
- CoA + acetoacetyl-CoA(4-) ⇌ 2 acetyl-CoA(4-) in the intracellular. Acetyl-CoA:acetyl-CoA C-acetyltransferase (EC 2.3.1.16, 2.3.1.9), encoded by Mesil_1611 or Mesil_2321.
- CoA + 3-oxoadipyl-CoA(5-) ⇌ acetyl-CoA(4-) + succinyl-CoA(5-) in the intracellular. Succinyl-CoA:acetyl-CoA C-acyltransferase (EC 2.3.1.-, 2.3.1.16, 2.3.1.174), encoded by Mesil_1803.
- H(+) + NADH(2-) + acetyl-CoA(4-) ⇌ CoA + acetaldehyde + NAD(+) in the intracellular. acetaldehyde:NAD+ oxidoreductase (CoA-acetylating) (EC 1.2.1.10), encoded by MetaCyc_GJ9Q_2118_MONOMER.
- H(+) + NADH(2-) + benzene + dioxygen ⇌ cis-1,2-dihydrobenzene-1,2-diol + NAD(+) in the intracellular. benzene,NADH:oxygene 1,2-oxidoreductase (EC 1.14.12.3), encoded by Mesil_1004.
- 2-Hydroxymuconate semialdehyde + H2O + NAD(+) ⇌ H(+) + NADH(2-) + (3E)-2-oxohex-3-enedioate in the intracellular. 2-Hydroxymuconate semialdehyde:NAD+ 6-oxidoreductase (EC 1.2.1.-, 1.2.1.32, 1.2.1.85), encoded by MetaCyc_GJ9Q_2352_MONOMER.
- H(+) + (3E)-2-oxohex-3-enedioate ⇌ CO(2) + 2-Hydroxy-2,4-pentadienoate in the intracellular. 4-Oxalocrotonate carboxy-lyase (EC 4.1.1.77), no gene assigned.
- H(+) + 2-(carboxylatomethyl)-5-oxo-2,5-dihydro-2-furoate(2-) ⇌ CO(2) + 5-oxo-4,5-dihydro-2-furylacetate in the intracellular. 4-Carboxymuconolactone carboxy-lyase (EC 4.1.1.44), encoded by Mesil_1069 or MetaCyc_GJ9Q_1087_MONOMER.
- H2O + 5-oxo-4,5-dihydro-2-furylacetate ⇌ H(+) + 3-oxoadipate in the intracellular. 4-carboxymethylbut-3-en-4-olide enol-lactonohydrolase (EC 3.1.1.24), encoded by Mesil_2328 or MetaCyc_GJ9Q_2694_MONOMER.
- H(+) + 3-carboxy-cis,cis-muconate(3-) ⇌ 2-(carboxylatomethyl)-5-oxo-2,5-dihydro-2-furoate(2-) in the intracellular. 2-Carboxy-2,5-dihydro-5-oxofuran-2-acetate lyase (decyclizing) (EC 5.5.1.2), encoded by MetaCyc_GJ9Q_1076_MONOMER.
- 2 H(+) + 3-carboxy-cis,cis-muconate(3-) ⇌ 3,4-dihydroxybenzoate + dioxygen in the intracellular. Protocatechuate:oxygen 3,4-oxidoreductase (decyclizing) (EC 1.13.11.3), no gene assigned.

Genes: Mesil_1709, Mesil_3006, Mesil_2071, MetaCyc_GJ9Q_1268_MONOMER, MetaCyc_GJ9Q_1738_MONOMER, MetaCyc_GJ9Q_1740_MONOMER, MetaCyc_GJ9Q_3054_MONOMER, Mesil_1611, Mesil_2321, Mesil_1004, Mesil_1069, MetaCyc_GJ9Q_1087_MONOMER, Mesil_1466, Mesil_2315, Mesil_1798, Mesil_1803, Mesil_2328, MetaCyc_GJ9Q_2694_MONOMER, MetaCyc_GJ9Q_1076_MONOMER, MetaCyc_GJ9Q_2118_MONOMER, MetaCyc_GJ9Q_2352_MONOMER

Subsystem: Benzoate degradation